One subsystem of D2M19 (xinsun12/ChemostatModel_ModularDenitrification_clean), a genome-scale metabolic model of an organism or community that the file does not name: 11 reactions and 12 genes.
The model file names no subsystems; reactions are grouped by the subsystem or pathway that their identifiers have in BiGG, VMH, KEGG or MetaCyc, so a group may be only a fragment of its pathway.

- 7,8-Dihydrofolate + NADP+ <=> NADPH + Folate in the cytosol. Dihydrofolate reductase, encoded by SEED_fig_6666666_289150_peg_2438.
- Glycolaldehyde + H2O + NAD+ => Glycolate + 2 H+ + NADH in the cytosol. Glycolaldehyde dehydrogenase (EC 1.2.1.21), no gene assigned.
- ATP + 2 Amino 4 hydroxy 6 hydroxymethyl 7 8 dihydropteridine => AMP + H+ + 2 Amino 4 hydroxy 6 hydroxymethyl 7 8 dihydropteridine diphosphate C7H8N5O8P2 in the cytosol. 2-amino-4-hydroxy-6-hydroxymethyldihydropteridine diphosphokinase, encoded by SEED_fig_6666666_289150_peg_27 or SEED_fig_6666666_289150_peg_31.
- 4-Aminobenzoate + 2 Amino 4 hydroxy 6 hydroxymethyl 7 8 dihydropteridine diphosphate C7H8N5O8P2 => Dihydropteroate + Diphosphate in the cytosol. Dihydropteroate synthase (EC 2.5.1.15), encoded by SEED_fig_6666666_289150_peg_3227.
- 5-Formyltetrahydrofolate + H+ => H2O + 5,10-Methenyltetrahydrofolate in the cytosol. Aminomethyltransferase (EC 2.1.2.10), encoded by SEED_fig_6666666_289150_peg_1066.
- H2O + 5,10-Methenyltetrahydrofolate <=> 10-Formyltetrahydrofolate + H+ in the cytosol. Methenyltetrahydrofolate cyclohydrolase (EC 3.5.4.9), encoded by SEED_fig_6666666_289150_peg_1882.
- 10-Formyltetrahydrofolate + H2O => Formate + H+ + 5,6,7,8-Tetrahydrofolate in the cytosol. Formyltetrahydrofolate deformylase (EC 3.5.1.10), encoded by SEED_fig_6666666_289150_peg_3326.
- Glycine + NAD+ + 5,6,7,8-Tetrahydrofolate => CO2 + 5,10-Methylenetetrahydrofolate + NADH + Ammonium in the cytosol. Glycine Cleavage System (EC 2.1.2.10), encoded by SEED_fig_6666666_289150_peg_1208 or SEED_fig_6666666_289150_peg_3791 or SEED_fig_6666666_289150_peg_427 or (SEED_fig_6666666_289150_peg_1208 and SEED_fig_6666666_289150_peg_427).
- 5,10-Methylenetetrahydrofolate + NADP+ <=> 5,10-Methenyltetrahydrofolate + NADPH in the cytosol. Methylenetetrahydrofolate dehydrogenase (NADP) (EC 1.5.1.5), encoded by SEED_fig_6666666_289150_peg_1882.
- H2O + 5,10-Methenyltetrahydrofolate => 5-Formyltetrahydrofolate + H+ in the cytosol. Tetrahydrofolate aminomethyltransferase (EC 2.1.2.10), encoded by SEED_fig_6666666_289150_peg_1242.
- 2 H+ + 5,10-Methylenetetrahydrofolate + NADPH => 5-Methyltetrahydrofolate + NADP+ in the cytosol. 5 10 methylenetetrahydrofolatereductase  NADPH (EC 1.5.1.20), encoded by SEED_fig_6666666_289150_peg_3582.

Genes: SEED_fig_6666666_289150_peg_2438, SEED_fig_6666666_289150_peg_3227, SEED_fig_6666666_289150_peg_1066, SEED_fig_6666666_289150_peg_3326, SEED_fig_6666666_289150_peg_1208, SEED_fig_6666666_289150_peg_3791, SEED_fig_6666666_289150_peg_427, SEED_fig_6666666_289150_peg_27, SEED_fig_6666666_289150_peg_31, SEED_fig_6666666_289150_peg_1882, SEED_fig_6666666_289150_peg_3582, SEED_fig_6666666_289150_peg_1242

Subsystem: Folate Metabolism